Cardiolipin Biosynthesis CL(20:4(5Z,8Z,11Z,14Z)/22:5(4Z,7Z,10Z,13Z,16Z)/22:5(7Z,10Z,13Z,16Z,19Z)/16:1(9Z)) (SMP0095223, PW096244)

Organism: Rattus norvegicus
Category: Metabolite Pathway / Metabolic

Summary
Cardiolipin (CL) is an important component of the inner mitochondrial membrane where it constitutes about 20% of the total lipid composition. It is essential for the optimal function of numerous enzymes that are involved in mitochondrial energy metabolism (Wikipedia). Cardiolipin biosynthesis occurs mainly in the mitochondria, but there also exists an alternative synthesis route for CDP-diacylglycerol that takes place in the endoplasmic reticulum. This second route may supplement this pathway. All membrane-localized enzymes are coloured dark green in the image. First, dihydroxyacetone phosphate (or glycerone phosphate) from glycolysis is used by the cytosolic enzyme glycerol-3-phosphate dehydrogenase [NAD(+)] to synthesize sn-glycerol 3-phosphate. Second, the mitochondrial outer membrane enzyme glycerol-3-phosphate acyltransferase esterifies an acyl-group to the sn-1 position of sn-glycerol 3-phosphate to form 1-acyl-sn-glycerol 3-phosphate (lysophosphatidic acid or LPA). Third, the enzyme 1-acyl-sn-glycerol-3-phosphate acyltransferase converts LPA into phosphatidic acid (PA or 1,2-diacyl-sn-glycerol 3-phosphate) by esterifying an acyl-group to the sn-2 position of the glycerol backbone. PA is then transferred to the inner mitochondrial membrane to continue cardiolipin synthesis. Fourth, magnesium-dependent phosphatidate cytidylyltransferase catalyzes the conversion of PA into CDP-diacylglycerol. Fifth, CDP-diacylglycerol--glycerol-3-phosphate 3-phosphatidyltransferase synthesizes phosphatidylglycerophosphate (PGP). Sixth, phosphatidylglycerophosphatase and protein-tyrosine phosphatase dephosphorylates PGP to form phosphatidylglycerol (PG). Last, cardiolipin synthase catalyzes the synthesis of cardiolipin by transferring a phosphatidyl group from a second CDP-diacylglycerol to PG. It requires a divalent metal cation cofactor.

Reactions and transport
1. NADH + Dihydroxyacetone phosphate + Hydrogen Ion => NAD + Glycerol 3-phosphate; catalyst: Glycerol-3-phosphate dehydrogenase [NAD(+)], cytoplasmic (Gpd1l)
2. Arachidonyl-CoA + Glycerol 3-phosphate => Coenzyme A + LPA(20:4(5Z,8Z,11Z,14Z)/0:0); catalyst: Glycerol-3-phosphate acyltransferase 2, mitochondrial (Gpat2)
3. Osbondoyl-CoA + LPA(20:4(5Z,8Z,11Z,14Z)/0:0) => Coenzyme A + PA(20:4(5Z,8Z,11Z,14Z)/22:5(4Z,7Z,10Z,13Z,16Z)); catalyst: 1-acylglycerol-3-phosphate O-acyltransferase 1
4. Transport: PA(20:4(5Z,8Z,11Z,14Z)/22:5(4Z,7Z,10Z,13Z,16Z)) [Mitochondrial Outer Membrane] => PA(20:4(5Z,8Z,11Z,14Z)/22:5(4Z,7Z,10Z,13Z,16Z)) [Mitochondrial Inner Membrane]
5. Cytidine triphosphate + PA(20:4(5Z,8Z,11Z,14Z)/22:5(4Z,7Z,10Z,13Z,16Z)) => Pyrophosphate + CDP-DG(20:4(5Z,8Z,11Z,14Z)/22:5(4Z,7Z,10Z,13Z,16Z)); catalyst: Phosphatidate cytidylyltransferase (Cds2); EC 2.7.7.41
6. Glycerol 3-phosphate + CDP-DG(20:4(5Z,8Z,11Z,14Z)/22:5(4Z,7Z,10Z,13Z,16Z)) => Cytidine monophosphate + PGP(20:4(5Z,8Z,11Z,14Z)/22:5(4Z,7Z,10Z,13Z,16Z)); catalyst: CDP-diacylglycerol--glycerol-3-phosphate 3-phosphatidyltransferase (Pgs1); EC 2.7.8.5
7. Water + PGP(20:4(5Z,8Z,11Z,14Z)/22:5(4Z,7Z,10Z,13Z,16Z)) => PG(20:4(5Z,8Z,11Z,14Z)/22:5(4Z,7Z,10Z,13Z,16Z)) + Phosphate; catalyst: Phosphatidylglycerophosphatase and protein-tyrosine phosphatase 1 (Ptpmt1)
8. PG(20:4(5Z,8Z,11Z,14Z)/22:5(4Z,7Z,10Z,13Z,16Z)) + CDP-DG(22:5(7Z,10Z,13Z,16Z,19Z)/16:1(9Z)) => Cytidine monophosphate + CL(20:4(5Z,8Z,11Z,14Z)/22:5(4Z,7Z,10Z,13Z,16Z)/22:5(7Z,10Z,13Z,16Z,19Z)/16:1(9Z)); catalyst: Cardiolipin synthase (CMP-forming) (Crls1)

Linked pathways
Glycolysis via Dihydroxyacetone phosphate

Proteins
Phosphatidate cytidylyltransferase (Cds2, G3V8W2); Phosphatidylglycerophosphatase and protein-tyrosine phosphatase 1 (Ptpmt1, G3V7B6); CDP-diacylglycerol--glycerol-3-phosphate 3-phosphatidyltransferase (Pgs1, D4A5W8); Cardiolipin synthase (CMP-forming) (Crls1, Q5U2V5); Glycerol-3-phosphate dehydrogenase [NAD(+)] (Gpd1l, D3ZAP9); Glycerol-3-phosphate acyltransferase 2, mitochondrial (Gpat2, D3ZI76); 1-acylglycerol-3-phosphate O-acyltransferase 1

Metabolites
Arachidonyl-CoA; CDP-DG(20:4(5Z,8Z,11Z,14Z)/22:5(4Z,7Z,10Z,13Z,16Z)); CDP-DG(22:5(7Z,10Z,13Z,16Z,19Z)/16:1(9Z)); CL(20:4(5Z,8Z,11Z,14Z)/22:5(4Z,7Z,10Z,13Z,16Z)/22:5(7Z,10Z,13Z,16Z,19Z)/16:1(9Z)); Coenzyme A; Cytidine monophosphate; Cytidine triphosphate; Dihydroxyacetone phosphate; Glycerol 3-phosphate; Hydrogen Ion; LPA(20:4(5Z,8Z,11Z,14Z)/0:0); NAD; NADH; Osbondoyl-CoA; PA(20:4(5Z,8Z,11Z,14Z)/22:5(4Z,7Z,10Z,13Z,16Z)); PG(20:4(5Z,8Z,11Z,14Z)/22:5(4Z,7Z,10Z,13Z,16Z)); PGP(20:4(5Z,8Z,11Z,14Z)/22:5(4Z,7Z,10Z,13Z,16Z)); Phosphate; Pyrophosphate; Water

References
PMID 15057822, PMID 22673903, PMID 15489334, PMID 15632090